Reactions with no subsystem in Homo sapiens (part 10 of 42)
Subsystem of ecHuman-basic (HanhanXioyoge/ECOMAP), a genome-scale metabolic model of Homo sapiens. It holds 8150 reactions and 2328 genes.

1550. MAR00895, EC 2.4.1.152, 2.4.1.65, 2.4.1.-
   G00085 + GDP-L-fucose => G00086 + GDP + H+  (cytosol)
   Genes: FUT5 or FUT6 or FUT3 or FUT9 or FUT4

1551. MAR00896, EC 2.4.1.152, 2.4.1.65, 2.4.1.-
   GDP-L-fucose + nLc6Cer => GDP + H+ + V3Fuc-nLc6Cer  (cytosol)
   Genes: FUT5 or FUT6 or FUT3 or FUT9 or FUT4

1552. MAR00897, EC 2.4.1.152, 2.4.1.65, 2.4.1.-
   GDP-L-fucose + V3Fuc-nLc6Cer => GDP + H+ + V3Fuc,III3Fuc-nLc6Cer  (cytosol)
   Genes: FUT5 or FUT6 or FUT3 or FUT9 or FUT4

1553. MAR00898, EC 2.4.1.69
   GDP-L-fucose + nLc6Cer => GDP + H+ + VI2Fuc-nLc6  (cytosol)
   Genes: FUT1 or FUT2

1554. MAR00899, EC 2.4.1.152, 2.4.1.65, 2.4.1.-
   GDP-L-fucose + VI2Fuc-nLc6 => G00081 + GDP + H+  (cytosol)
   Genes: FUT5 or FUT6 or FUT3 or FUT9 or FUT4

1555. MAR00900, EC 2.4.1.152, 2.4.1.65, 2.4.1.-
   G00081 + GDP-L-fucose => G00082 + GDP + H+  (cytosol)
   Genes: FUT5 or FUT6 or FUT3 or FUT9 or FUT4

1556. MAR00901, EC 2.4.1.37
   UDP-galactose + VI2Fuc-nLc6 => G00083 + H+ + UDP  (cytosol)
   Genes: ABO

1557. MAR00902, EC 2.4.1.40
   UDP-N-acetyl-D-galactosamine + VI2Fuc-nLc6 => G00072 + H+ + UDP  (cytosol)
   Genes: ABO

1558. MAR00903, EC 2.4.1.-
   G00072 + UDP-galactose => G00073 + H+ + UDP  (cytosol)

1559. MAR00904, EC 2.4.1.69
   G00073 + GDP-L-fucose => G00074 + GDP + H+  (cytosol)
   Genes: FUT1 or FUT2

1560. MAR00905, EC 2.4.1.40
   G00074 + UDP-N-acetyl-D-galactosamine => H+ + type + UDP  (cytosol)
   Genes: ABO

1561. MAR00908, EC 2.4.1.69
   GDP-L-fucose + iso-nLc8Cer => GDP + H+ + monofucosyllactoisooctaosylceramide  (cytosol)
   Genes: FUT1 or FUT2

1562. MAR00909, EC 2.4.1.69
   GDP-L-fucose + monofucosyllactoisooctaosylceramide => G00079 + GDP + H+  (cytosol)
   Genes: FUT1 or FUT2

1563. MAR00911, EC 2.4.1.152, 2.4.1.65, 2.4.1.-
   GDP-L-fucose + nLc6Cer => GDP + H+ + III3Fuc-nLc6Cer  (cytosol)
   Genes: FUT5 or FUT6 or FUT3 or FUT9 or FUT4

1564. MAR00865, EC 2.4.1.87
   lc4Cer + UDP-galactose => G00038 + H+ + UDP  (cytosol)
   Genes: GBGT1

1565. MAR00875, EC 2.4.1.-
   lc3Cer + UDP-galactose => H+ + paragloboside + UDP  (cytosol)
   Genes: B4GALT1 or B4GALT2 or B4GALT4 or B4GALT3

1566. MAR00876, EC 2.4.99.10
   CMP-N-acetylneuraminate + paragloboside => CMP + H+ + sialyl-3-paragloboside  (cytosol)
   Genes: ST3GAL6

1567. MAR00877, EC 2.4.99.8
   CMP-N-acetylneuraminate + sialyl-3-paragloboside => 3,8-LD1 + CMP + H+  (cytosol)
   Genes: ST8SIA1

1568. MAR00879, EC 2.4.1.87
   paragloboside + UDP-galactose => H+ + nLc5Cer(G00051) + UDP  (cytosol)
   Genes: GBGT1

1569. MAR00889, EC 2.4.1.149, 2.4.1.-
   paragloboside + UDP-N-acetylglucosamine => H+ + nLc5Cer + UDP  (cytosol)
   Genes: B3GNT2 or B4GAT1 or B3GNT4 or B3GNT3

1570. MAR00890, EC 2.4.1.-
   nLc5Cer + UDP-galactose => H+ + nLc6Cer + UDP  (cytosol)
   Genes: B4GALT1 or B4GALT2 or B4GALT4 or B4GALT3

1571. MAR00891, EC 2.4.1.149, 2.4.1.-
   nLc6Cer + UDP-N-acetylglucosamine => H+ + nLc7Cer + UDP  (cytosol)
   Genes: B3GNT2 or B4GAT1 or B3GNT4 or B3GNT3

1572. MAR00892, EC 2.4.1.-
   nLc7Cer + UDP-galactose => H+ + nLc8Cer + UDP  (cytosol)
   Genes: B3GNT3

1573. MAR00906, EC 2.4.1.150
   nLc6Cer + UDP-N-acetylglucosamine => G00077 + H+ + UDP  (cytosol)
   Genes: GCNT2

1574. MAR00907, EC 2.4.1.-
   G00077 + UDP-galactose => H+ + iso-nLc8Cer + UDP  (cytosol)

1575. MAR00910, EC 2.4.99.10
   CMP-N-acetylneuraminate + nLc6Cer => CMP + H+ + VI3NeuAc-nLc6Cer  (cytosol)
   Genes: ST3GAL6

1576. UDP-N-acetyl-D-glucosamine 4-epimerase (reversible) (MAR04159_REV), EC 5.1.3.7
   UDP-N-acetylglucosamine => UDP-N-acetyl-D-galactosamine  (cytosol)
   Genes: GALE

1577. MAR00805, EC 2.4.1.79
   globotriaosylceramide + UDP-N-acetyl-D-galactosamine => globoside + H+ + UDP  (cytosol)
   Genes: B3GALNT1

1578. MAR00807, EC 3.2.1.52
   globoside + H2O => globotriaosylceramide + N-acetylgalactosamine  (cytosol)
   Genes: HEXB or HEXD or HEXA

1579. MAR08366
   ATP + N-acetylgalactosamine => ADP + H+ + N-acetylgalactosamine-1-phosphate  (cytosol)

1580. UTP:N-acetyl-alpha-D-galactosamine-1-phosphate uridylyltransferase (MAR08368)
   H+ + N-acetylgalactosamine-1-phosphate + UTP => PPi + UDP-N-acetyl-D-galactosamine  (cytosol)

1581. MAR00810, EC 2.4.1.88
   globoside + UDP-N-acetyl-D-galactosamine => H+ + IV3GalNAca-Gb4Cer + UDP  (cytosol)
   Genes: GBGT1

1582. MAR00811, EC 3.2.1.49
   H2O + IV3GalNAca-Gb4Cer => globoside + N-acetylgalactosamine  (cytosol)
   Genes: NAGA

1583. MAR08367
   ITP + N-acetylgalactosamine => H+ + IDP + N-acetylgalactosamine-1-phosphate  (cytosol)

1584. MAR00815, EC 2.4.1.92
   LacCer pool + UDP-N-acetyl-D-galactosamine => GA2 + H+ + UDP  (cytosol)
   Genes: B4GALNT1

1585. MAR00821, EC 3.2.1.52
   GA2 + H2O => LacCer pool + N-acetylgalactosamine  (cytosol)
   Genes: HEXB or HEXD or HEXA

1586. MAR00824, EC 2.4.99.9
   CMP-N-acetylneuraminate + LacCer pool => CMP + GM3 + H+  (cytosol)
   Genes: ST3GAL5

1587. MAR00825, EC 3.2.1.18
   GM3 + H2O => LacCer pool + N-acetylneuraminate  (cytosol)
   Genes: NEU2 or NEU3 or NEU4 or NEU1

1588. MAR00928, EC 2.8.2.11
   LacCer pool + PAPS => lactosylceramide sulfate + PAP  (cytosol)
   Genes: GAL3ST1

1589. 3'-Phosphoadenylylsulfate:taurolithocholate sulfotransferase (reversible) (MAR01843_REV), EC 2.8.2.14
   H+ + PAP + sulfotaurolithocholate => PAPS + taurolithocholate  (cytosol)
   Genes: SULT2A1

1590. MAR01729, EC 2.8.2.14
   chenodiol + PAPS => H+ + PAP + sulfochenodeoxycholate  (cytosol)
   Genes: SULT2A1

1591. adenosine-3',5'-bisphosphate 3'-phosphohydrolase (MAR04084), EC 3.1.3.7
   H2O + PAP => AMP + Pi  (cytosol)
   Genes: BPNT2 or BPNT1

1592. 3'-Phosphoadenylylsulfate:protein-tyrosine O-sulfotransferase (reversible) (MAR07619_REV), EC 2.8.2.20
   [protein]-tyrosine-O-sulfate + H+ + PAP => [protein]-L-tyrosine + PAPS  (cytosol)
   Genes: TPST2 or TPST1

1593. 3'-Phosphoadenylylsulfate:protein-tyrosine O-sulfotransferase (MAR07619), EC 2.8.2.20
   [protein]-L-tyrosine + PAPS => [protein]-tyrosine-O-sulfate + H+ + PAP  (cytosol)
   Genes: TPST2 or TPST1

1594. 3'-Phosphoadenylylsulfate:taurolithocholate sulfotransferase (MAR01843), EC 2.8.2.14
   PAPS + taurolithocholate => H+ + PAP + sulfotaurolithocholate  (cytosol)
   Genes: SULT2A1

1595. MAR01846, EC 2.8.2.14
   glycolithocholate + PAPS => H+ + PAP + sulfoglycolithocholate  (cytosol)
   Genes: SULT2A1

1596. MAR01847, EC 3.1.6.2
   H2O + sulfoglycolithocholate => glycolithocholate + H+ + sulfate  (cytosol)
   Genes: STS

1597. (reversible) (MAR02020_REV), EC 3.1.6.2
   androsterone + H+ + sulfate => androsterone sulfate + H2O  (cytosol)
   Genes: STS

1598. MAR02020, EC 3.1.6.2
   androsterone sulfate + H2O => androsterone + H+ + sulfate  (cytosol)
   Genes: STS

1599. MAR02025, EC 3.1.6.2
   5-alpha-dihydrotestosterone + H+ + sulfate => 5alpha-dihydrotestosterone-sulfate + H2O  (cytosol)
   Genes: STS

1600. (reversible) (MAR02025_REV), EC 3.1.6.2
   5alpha-dihydrotestosterone-sulfate + H2O => 5-alpha-dihydrotestosterone + H+ + sulfate  (cytosol)
   Genes: STS

1601. 3beta-Hydroxysteroid:NADP+ oxidoreductase (MAR01978), EC 1.1.1.50
   5-alpha-dihydrotestosterone + H+ + NADPH => 5alpha-androstane-3alpha,17beta-diol + NADP+  (cytosol)
   Genes: AKR1C4

1602. 3beta-Hydroxysteroid:NADP+ oxidoreductase (reversible) (MAR01978_REV), EC 1.1.1.50
   5alpha-androstane-3alpha,17beta-diol + NADP+ => 5-alpha-dihydrotestosterone + H+ + NADPH  (cytosol)
   Genes: AKR1C4

1603. MAR02022, EC 1.1.1.145
   5-alpha-dihydrotestosterone + NADH => androstenediol + H+ + NAD+  (cytosol)
   Genes: HSD3B1 or HSD3B2

1604. (reversible) (MAR02022_REV), EC 1.1.1.145
   androstenediol + H+ + NAD+ => 5-alpha-dihydrotestosterone + NADH  (cytosol)
   Genes: HSD3B1 or HSD3B2

1605. MAR07974, EC 2.8.2.14
   5-alpha-dihydrotestosterone + PAPS => 5alpha-dihydrotestosterone-sulfate + H+ + PAP  (cytosol)
   Genes: SULT2A1

1606. ATP:sulfate adenylyltransferase (MAR04185), EC 2.7.7.4
   ATP + H+ + sulfate => adenylyl sulfate + PPi  (cytosol)
   Genes: PAPSS1 or PAPSS2

1607. ATP:adenylylsulfate 3'-phosphotransferase (MAR04186), EC 2.7.1.25
   adenylyl sulfate + ATP => ADP + H+ + PAPS  (cytosol)
   Genes: PAPSS1 or PAPSS2

1608. 3'-phosphoadenylyl-sulfate:cholesterol sulfotransferase (MAR01919), EC 2.8.2.2
   cholesterol + PAPS => cholesterol-sulfate + H+ + PAP  (cytosol)
   Genes: SULT2B1 or SULT1A3

1609. Cholesterol-sulfate sulfohydrolase (MAR01920), EC 3.1.6.2
   cholesterol-sulfate + H2O => cholesterol + H+ + sulfate  (cytosol)
   Genes: STS

1610. cholesterol,NADPH-hemoprotein reductase:oxygen oxidoreductase (24-hydroxylating) (MAR01735), EC 1.14.13.98
   cholesterol + H+ + NADPH + O2 => 24-hydroxycholesterol + H2O + NADP+  (cytosol)
   Genes: CYP46A1

1611. MAR01737, EC 1.14.13.99
   24-hydroxycholesterol + H+ + NADPH + O2 => cholest-5-ene-3beta,7alpha,24(S)-triol + H2O + NADP+  (cytosol)
   Genes: CYP39A1

1612. MAR01738, EC 1.1.1.181
   cholest-5-ene-3beta,7alpha,24(S)-triol + NAD+ => 4-cholesten-7alpha,24(S)-diol-3-one + H+ + NADH  (cytosol)
   Genes: HSD3B7

1613. MAR01739, EC 1.14.13.95
   4-cholesten-7alpha,24(S)-diol-3-one + H+ + NADPH + O2 => 4-cholesten-7alpha,12alpha,24(S)-triol-3-one + H2O + NADP+  (cytosol)
   Genes: CYP8B1

1614. MAR01740, EC 1.3.1.3
   4-cholesten-7alpha,12alpha,24(S)-triol-3-one + H+ + NADPH => 5beta-cholestan-7alpha,12alpha,24(S)-triol-3-one + NADP+  (cytosol)
   Genes: AKR1D1

1615. MAR01742, EC 1.1.1.50
   5beta-cholestan-7alpha,12alpha,24(S)-triol-3-one + H+ + NADPH => 5beta-cholestan-3alpha,7alpha,12alpha,24(S)-tetrol + NADP+  (cytosol)
   Genes: AKR1C4

1616. MAR01741, EC 1.3.1.3
   4-cholesten-7alpha,24(S)-diol-3-one + H+ + NADPH => 5beta-cholestan-7alpha,24(S)-diol-3-one + NADP+  (cytosol)
   Genes: AKR1D1

1617. MAR01743, EC 1.1.1.50
   5beta-cholestan-7alpha,24(S)-diol-3-one + H+ + NADPH => 5beta-cholestan-3alpha,7alpha,24(S)-triol + NADP+  (cytosol)
   Genes: AKR1C4

1618. cholesterol 26-hydroxylase (MAR01786), EC 1.14.99.38
   cholesterol + H+ + NADPH + O2 => 26-hydroxycholesterol + H2O + NADP+  (cytosol)
   Genes: CH25H

1619. cholest-5-ene-3beta,26-diol,[NADPH---hemoprotein reductase]:oxygen oxidoreductase (7alpha-hydroxylating) (MAR01797), EC 1.14.13.-
   26-hydroxycholesterol + H+ + NADPH + O2 => cholest-5-ene-3beta,7alpha,27-triol + H2O + NADP+  (cytosol)
   Genes: CYP2E1 or CYP27A1

1620. MAR01766, EC 1.1.1.181
   cholest-5-ene-3beta,7alpha,27-triol + NAD+ => 4-cholesten-7alpha,27-diol-3-one + H+ + NADH  (cytosol)
   Genes: HSD3B7

1621. MAR01767, EC 1.14.13.95
   4-cholesten-7alpha,27-diol-3-one + H+ + NADPH + O2 => 4-cholesten-7alpha,12alpha,27-triol-3-one + H2O + NADP+  (cytosol)
   Genes: CYP8B1

1622. MAR01768, EC 1.3.1.3
   4-cholesten-7alpha,12alpha,27-triol-3-one + H+ + NADPH => 5beta-cholestan-7alpha,12alpha,27-triol-3-one + NADP+  (cytosol)
   Genes: AKR1D1

1623. MAR01770, EC 1.1.1.50
   5beta-cholestan-7alpha,12alpha,27-triol-3-one + H+ + NADPH => 5beta-cholestane-3alpha,7alpha,12alpha,26-tetrol + NADP+  (cytosol)
   Genes: AKR1C4

1624. MAR01608, EC 1.14.13.15
   5beta-cholestane-3alpha,7alpha,12alpha,26-tetrol + NAD+ => 3alpha,7alpha,12alpha-trihydroxy-5beta-cholestan-26-al + H+ + NADH  (cytosol)
   Genes: CYP27A1

1625. 3alpha,7alpha,12alpha-Trihydroxy-5beta-cholestan-26-al:NAD+ 26-oxidoreductase (MAR01611), EC 1.14.13.15
   3alpha,7alpha,12alpha-trihydroxy-5beta-cholestan-26-al + H2O + NAD+ => 3alpha,7alpha,12alpha-trihydroxy-5beta-cholestanate + 2 H+ + NADH  (cytosol)
   Genes: CYP27A1

1626. 3alpha,7alpha,12alpha-trihydroxy-5beta-cholestanoate:CoA ligase (AMP-forming) (MAR01627), EC 6.2.1.7
   3alpha,7alpha,12alpha-trihydroxy-5beta-cholestanate + ATP + CoA => 25(R)THCA-CoA + AMP + PPi  (cytosol)
   Genes: SLC27A5 or SLC27A2

1627. (reversible) (MAR03210_REV)
   3alpha,7alpha,12alpha-trihydroxy-5beta-cholestanate + 2 H+ + NADPH => 3alpha,7alpha,12alpha-trihydroxy-5beta-cholestan-27-al + H2O + NADP+  (cytosol)

1628. MAR03210
   3alpha,7alpha,12alpha-trihydroxy-5beta-cholestan-27-al + H2O + NADP+ => 3alpha,7alpha,12alpha-trihydroxy-5beta-cholestanate + 2 H+ + NADPH  (cytosol)

1629. Aldehyde Dehydrogenase (NAD+) (MAR03815), EC 1.2.1.3
   3alpha,7alpha,12alpha-trihydroxy-5beta-cholestanate + 2 H+ + NADH => 3alpha,7alpha,12alpha-trihydroxy-5beta-cholestan-27-al + H2O + NAD+  (cytosol)
   Genes: ALDH3A1 or ALDH9A1

1630. (reversible) (MAR03774_REV)
   3alpha,7alpha,12alpha-trihydroxy-5beta-cholestan-27-al + H2O => 5beta-cholestane-3alpha,7alpha,12alpha,27,27-pentaol  (cytosol)

1631. MAR03774
   5beta-cholestane-3alpha,7alpha,12alpha,27,27-pentaol => 3alpha,7alpha,12alpha-trihydroxy-5beta-cholestan-27-al + H2O  (cytosol)

1632. Aldehyde Dehydrogenase (NAD+) (reversible) (MAR03815_REV), EC 1.2.1.3
   3alpha,7alpha,12alpha-trihydroxy-5beta-cholestan-27-al + H2O + NAD+ => 3alpha,7alpha,12alpha-trihydroxy-5beta-cholestanate + 2 H+ + NADH  (cytosol)
   Genes: ALDH3A1 or ALDH9A1

1633. MAR01803, EC 1.14.13.15
   3alpha,7alpha,12alpha-trihydroxy-5beta-cholestan-26-al + H+ + NADH => 5beta-cholestane-3alpha,7alpha,12alpha,27-tetraol + NAD+  (cytosol)
   Genes: CYP27A1

1634. (reversible) (MAR01803_REV), EC 1.14.13.15
   5beta-cholestane-3alpha,7alpha,12alpha,27-tetraol + NAD+ => 3alpha,7alpha,12alpha-trihydroxy-5beta-cholestan-26-al + H+ + NADH  (cytosol)
   Genes: CYP27A1

1635. MAR01804, EC 1.14.13.-
   5beta-cholestane-3alpha,7alpha,12alpha,27-tetraol + H+ + NADPH + O2 => 5beta-cholestane-3alpha,7alpha,12alpha,27,27-pentaol + H2O + NADP+  (cytosol)
   Genes: CYP2E1 or CYP27A1

1636. MAR03766
   5beta-cholestane-3alpha,7alpha,12alpha,26-tetrol + H+ + NADPH + O2 => 5beta-cholestane-3alpha,7alpha,12alpha,27,27-pentaol + H2O + NADP+  (cytosol)

1637. MAR01769, EC 1.3.1.3
   4-cholesten-7alpha,27-diol-3-one + H+ + NADPH => 5beta-cholestan-7alpha,27-diol-3-one + NADP+  (cytosol)
   Genes: AKR1D1

1638. MAR01771, EC 1.1.1.50
   5beta-cholestan-7alpha,27-diol-3-one + H+ + NADPH => 5beta-cholestane-3alpha,7alpha,26-triol + NADP+  (cytosol)
   Genes: AKR1C4

1639. (reversible) (MAR01684_REV), EC 1.1.1.1
   5beta-cholestane-3alpha,7alpha,26-triol + NAD+ => 3alpha,7alpha-dihydroxy-5beta-cholestan-26-al + H+ + NADH  (cytosol)
   Genes: ADHFE1 or ADH6 or ADH1A or ADH7 or ADH1B or ADH5 or ADH4 or ADH1C

1640. MAR01684, EC 1.1.1.1
   3alpha,7alpha-dihydroxy-5beta-cholestan-26-al + H+ + NADH => 5beta-cholestane-3alpha,7alpha,26-triol + NAD+  (cytosol)
   Genes: ADHFE1 or ADH6 or ADH1A or ADH7 or ADH1B or ADH5 or ADH4 or ADH1C

1641. 3alpha,7alpha-Dihydroxy-5beta-cholestan-26-al:NAD+ oxidoreductase (MAR01692), EC 1.2.1.3
   3alpha,7alpha-dihydroxy-5beta-cholestan-26-al + H2O + NAD+ => 3alpha,7alpha-dihydroxy-5beta-cholestanate + 2 H+ + NADH  (cytosol)
   Genes: ALDH3A2 or ALDH2 or ALDH1B1 or ALDH9A1 or ALDH7A1

1642. 3alpha,7alpha-Dihydroxy-5beta-cholestan-26-al:NAD+ oxidoreductase (reversible) (MAR01692_REV), EC 1.2.1.3
   3alpha,7alpha-dihydroxy-5beta-cholestanate + 2 H+ + NADH => 3alpha,7alpha-dihydroxy-5beta-cholestan-26-al + H2O + NAD+  (cytosol)
   Genes: ALDH3A2 or ALDH2 or ALDH1B1 or ALDH9A1 or ALDH7A1

1643. (reversible) (MAR02883_REV), EC 1.5.3.11
   3alpha,7alpha-dihydroxy-5beta-cholestan-26-al + H+ + NADH => 5beta-cholestane-3alpha,7alpha,27-triol + NAD+  (cytosol)

1644. MAR02883, EC 1.5.3.11
   5beta-cholestane-3alpha,7alpha,27-triol + NAD+ => 3alpha,7alpha-dihydroxy-5beta-cholestan-26-al + H+ + NADH  (cytosol)

1645. MAR02889, EC 5.3.3.8
   3alpha,7alpha-dihydroxy-5beta-cholestan-26-al + H2O + NADP+ => 3alpha,7alpha-dihydroxy-5beta-cholestanate + 2 H+ + NADPH  (cytosol)

1646. 3alpha,7alpha-dihydroxy-5beta-cholestanate:CoA ligase (AMP-forming) (MAR01697), EC 6.2.1.28, 6.2.1.7
   3alpha,7alpha-dihydroxy-5beta-cholestanate + ATP + CoA => 25(R)DHCA-CoA + AMP + PPi  (cytosol)
   Genes: SLC27A5 or SLC27A2

1647. Propionyl Coenzyme A C2-Trimethyltridecanoyltransferase (MAR02941), EC 2.3.1.154
   25(R)DHCA-CoA + CoA + O2 => chenodeoxycholoyl-CoA + H2O + propanoyl-CoA  (cytosol)

1648. chenodeoxycholoyl-CoA hydrolase (MAR01718), EC 3.1.2.2
   chenodeoxycholoyl-CoA + H2O => chenodiol + CoA + H+  (cytosol)
   Genes: ACOT7 or ACOT2 or BAAT or ACOT4 or ACOT1 or ACOT6

1649. chenodeoxycholate:CoA ligase (AMP-forming) (MAR01726), EC 6.2.1.7
   ATP + chenodiol + CoA => AMP + chenodeoxycholoyl-CoA + PPi  (cytosol)
   Genes: SLC27A5 or SLC27A2

1650. 3alpha,7alpha-dihydroxy-5beta-cholanoyl-CoA:glycine N-choloyltransferase (MAR01722), EC 2.3.1.65
   chenodeoxycholoyl-CoA + glycine => CoA + glycochenodeoxycholate  (cytosol)
   Genes: BAAT

1651. Glycochenodeoxycholic acid sulfotransferase (MAR12239), EC 2.8.2.14
   glycochenodeoxycholate + PAPS => H+ + PAP + Glycochenodeoxycholic acid 3-sulfate  (cytosol)
   Genes: SULT2A1

1652. 3alpha,7alpha-dihydroxy-5beta-cholanoyl-CoA:taurine N-choloyltransferase (MAR01723), EC 2.3.1.65
   chenodeoxycholoyl-CoA + taurine => CoA + taurochenodeoxycholate  (cytosol)
   Genes: BAAT

1653. Taurochenodeoxycholic acid 6alpha-hydroxylase (MAR12289), EC 1.14.13.97
   NADPH + O2 + taurochenodeoxycholate => H2O + NADP+ + Taurohyocholic acid; N-(3alpha,6alpha,7alpha-Trihydroxy-5beta-cholan-24-oyl)taurine  (cytosol)
   Genes: CYP3A4

1654. Taurochenodeoxycholic acid sulfotransferase (MAR12290), EC 2.8.2.14
   PAPS + taurochenodeoxycholate => H+ + PAP + Taurochenodeoxycholic acid 3-sulfate  (cytosol)
   Genes: SULT2A1

1655. Formation of 7-Ketolithocholate (MAR10448)
   chenodiol + H+ + NADPH + O2 => 2 H2O + NADP+ + 7-Ketolithocholate  (cytosol)

1656. Formation of Ursodeoxycholate (MAR10449)
   H+ + NADPH + 7-Ketolithocholate => NADP+ + ursodeoxycholate  (cytosol)

1657. MAR10128
   ATP + CoA + ursodeoxycholate => AMP + PPi + ursodeoxycholoyl-CoA  (cytosol)

1658. MAR10129
   H2O + ursodeoxycholoyl-CoA => CoA + H+ + ursodeoxycholate  (cytosol)

1659. Formation of Ursodeoxycholyl Coa (MAR10450)
   ATP + CoA + ursodeoxycholate => AMP + PPi + Ursodeoxycholyl Coenzyme A  (cytosol)

1660. Formation of Tauroursodeoxycholate (MAR10445)
   taurine + Ursodeoxycholyl Coenzyme A => CoA + tauroursodeoxycholate  (cytosol)
   Genes: BAAT

1661. Tauroursodeoxycholic acid sulfotransferase (MAR12299), EC 2.8.2.14
   PAPS + tauroursodeoxycholate => H+ + PAP + Tauroursodeoxycholic acid 3-sulfate  (cytosol)
   Genes: SULT2A1

1662. Formation of Glycoursodeoxycholate (MAR10446)
   glycine + Ursodeoxycholyl Coenzyme A => CoA + glycoursodeoxycholate  (cytosol)
   Genes: BAAT

1663. Glycoursodeoxycholic acid sulfotransferase (MAR12245), EC 2.8.2.14
   glycoursodeoxycholate + PAPS => H+ + PAP + Glycoursodeoxycholic acid 3-sulfate  (cytosol)
   Genes: SULT2A1

1664. Ursodeoxycholic acid sulfotransferase (MAR12305), EC 2.8.2.14
   PAPS + ursodeoxycholate => H+ + PAP + Ursodeoxycholic acid 3-sulfate  (cytosol)
   Genes: SULT2A1

1665. MAR10130
   taurine + ursodeoxycholoyl-CoA => CoA + tauroursodeoxycholate  (cytosol)

1666. MAR10131
   glycine + ursodeoxycholoyl-CoA => CoA + glycoursodeoxycholate  (cytosol)

1667. 3-dehydro-chenodehydroxycholic acid formation (MAR12146), EC 1.14.13.97
   chenodiol + H+ + NADPH + O2 => 2 H2O + NADP+ + 3-Dehydrochenodeoxychollyc acid; 7oxo-3alpha-hydroxy-5beta-cholan-24-oic acid  (cytosol)
   Genes: CYP3A4

1668. UDP-Glucuronosyltransferase (UGT) cytosolic (chenodeoxycholic acid) (MAR12174), EC 2.4.1.17
   chenodiol + UDP-glucuronate => UDP + Chenodeoxycholic acid-24glucuronide, CDCA-24G  (cytosol)
   Genes: UGT2A3 or UGT2A1 or UGT1A3

1669. UDP-Glucuronosyltransferase (UGT) cytosolic (chenodeoxycholic acid) (MAR12178), EC 2.4.1.17
   chenodiol + UDP-glucuronate => UDP + Chenodeoxycholic acid-3glucuronide, CDCA-3G  (cytosol)
   Genes: UGT2A3 or UGT2B7 or UGT2A1

1670. Chenodeoxycholic acid 6alpha-hydroxylase (MAR12183), EC 1.14.13.97
   chenodiol + H+ + NADPH + O2 => H2O + NADP+ + Hyocholic acid; gamma-Muricholate  (cytosol)
   Genes: CYP3A4

1671. UDP-Glucuronosyltransferase (UGT) cytosolic (hyocholic acid) (MAR12246), EC 2.4.1.17
   UDP-glucuronate + Hyocholic acid; gamma-Muricholate => UDP + Hyocholic acid-24glucuronide, HCA-24G  (cytosol)
   Genes: UGT2A3 or UGT2B7 or UGT2A1

1672. UDP-Glucuronosyltransferase (UGT) cytosolic (hyocholic acid) (MAR12250), EC 2.4.1.17
   UDP-glucuronate + Hyocholic acid; gamma-Muricholate => UDP + Hyocholic acid-6glucuronide, HCA-6G  (cytosol)
   Genes: UGT2B4 or UGT2B7

1673. (reversible) (MAR02889_REV), EC 5.3.3.8
   3alpha,7alpha-dihydroxy-5beta-cholestanate + 2 H+ + NADPH => 3alpha,7alpha-dihydroxy-5beta-cholestan-26-al + H2O + NADP+  (cytosol)

1674. MAR03216, EC 2.1.1.13
   cholest-5-ene-3beta,7alpha,27-triol + H+ + 2 NADPH + 2 O2 => 3beta,7alpha-dihydroxy-5-cholestenoate + 3 H2O + 2 NADP+  (cytosol)

1675. MAR02938
   3beta,7alpha-dihydroxy-5-cholestenoate + NADP+ => 7alpha-hydroxy-3-oxo-4-cholestenoic acid + H+ + NADPH  (cytosol)

1676. (reversible) (MAR02938_REV)
   7alpha-hydroxy-3-oxo-4-cholestenoic acid + H+ + NADPH => 3beta,7alpha-dihydroxy-5-cholestenoate + NADP+  (cytosol)

1677. MAR02936, EC 5.3.3.1
   26-hydroxycholesterol + NADP+ => 3beta-hydroxy-5-cholestenal + H+ + NADPH  (cytosol)

1678. (reversible) (MAR02936_REV), EC 5.3.3.1
   3beta-hydroxy-5-cholestenal + H+ + NADPH => 26-hydroxycholesterol + NADP+  (cytosol)

1679. MAR02939, EC 1.14.13.67
   3beta-hydroxy-5-cholestenal + H2O + NADP+ => 3beta-hydroxy-5-cholestene-27-oate + 2 H+ + NADPH  (cytosol)

1680. MAR02937
   3beta-hydroxy-5-cholestene-27-oate + H+ + NADPH + O2 => 3beta,7alpha-dihydroxy-5-cholestenoate + H2O + NADP+  (cytosol)

1681. (reversible) (MAR02939_REV), EC 1.14.13.67
   3beta-hydroxy-5-cholestene-27-oate + 2 H+ + NADPH => 3beta-hydroxy-5-cholestenal + H2O + NADP+  (cytosol)

1682. MAR01924
   cholesterol + STAR => cholesterol-STAR  (cytosol)
   Genes: STARD7 or STARD8 or STARD13 or STAR or STARD9 or STARD4 or STARD5 or STARD6 or STARD10

1683. Cholesterol:oxygen oxidoreductase (side-chain-cleaving) (MAR01932), EC 1.14.15.6
   cholesterol + 2 H+ + O2 + 2 reduced adrenal ferredoxin => 20-hydroxycholesterol + H2O + 2 oxidized adrenal ferredoxin  (cytosol)
   Genes: CYP11A1

1684. 20alpha-hydroxycholesterol,NADPH-hemoprotein reductase:oxygen oxidoreductase (17alpha-hydroxylating) (MAR01933), EC 1.14.99.9
   20-hydroxycholesterol + H+ + NADPH + O2 => 17alpha,20alpha-dihydroxycholesterol + H2O + NADP+  (cytosol)
   Genes: CYP17A1

1685. 17alpha,20alpha-Dihydroxycholesterol:oxygen oxidoreductase (side-chain-cleaving) (MAR01934), EC 1.14.15.6
   17alpha,20alpha-dihydroxycholesterol + 4 H+ + 2 O2 + 4 reduced adrenal ferredoxin => 17alpha-hydroxypregnenolone + 3 H2O + isocaproic-aldehyde + 4 oxidized adrenal ferredoxin  (cytosol)
   Genes: CYP11A1

1686. 17alpha-hydroxypregnenolone,NADPH-hemoprotein reductase:oxygen oxidoreductase (21-hydroxylating) (MAR01948), EC 1.14.99.10
   17alpha-hydroxypregnenolone + H+ + NADPH + O2 => 17alpha,21-dihydroxypregnenolone + H2O + NADP+  (cytosol)
   Genes: CYP21A2

1687. 11-Deoxycortisol delta5-delat4-isomerase (MAR01949), EC 1.1.1.145, 5.3.3.1
   17alpha,21-dihydroxypregnenolone + NAD+ => 11-deoxycortisol + H+ + NADH  (cytosol)
   Genes: HSD3B1 or HSD3B2

1688. 17alpha,21-dihydroxypregnenolone:oxygen oxidoreductase (11-hydroxylating) (MAR01950), EC 1.14.15.4
   17alpha,21-dihydroxypregnenolone + 2 H+ + O2 + 2 reduced ferredoxin => 11beta,17alpha,21-trihydroxypregnenolone + H2O + 2 oxidized ferredoxin  (cytosol)
   Genes: CYP11B1 or CYP11B2

1689. Cortisol delta5-delat4-isomerase (MAR01951), EC 1.1.1.145, 5.3.3.1
   11beta,17alpha,21-trihydroxypregnenolone + NAD+ => cortisol + H+ + NADH  (cytosol)
   Genes: HSD3B1 or HSD3B2

1690. 21-deoxycortisol,NADPH-hemoprotein reductase:oxygen oxidoreductase (21-hydroxylating) (MAR01990), EC 1.14.99.10
   cortisol + H2O + NADP+ => 21-deoxycortisol + H+ + NADPH + O2  (cytosol)
   Genes: CYP21A2

1691. 11beta-hydroxyprogesterone,NADPH-hemoprotein reductase:oxygen oxidoreductase (17alpha-hydroxylating) (MAR01991), EC 1.14.99.9
   21-deoxycortisol + H2O + NADP+ => 11beta-hydroxyprogesterone + H+ + NADPH + O2  (cytosol)
   Genes: CYP17A1

1692. 11beta-hydroxyprogesterone,NADPH-hemoprotein reductase:oxygen oxidoreductase (21-hydroxylating) (MAR01992), EC 1.14.99.10
   11beta-hydroxyprogesterone + H+ + NADPH + O2 => corticosterone + H2O + NADP+  (cytosol)
   Genes: CYP21A2

1693. Cortisol:NADP+ 11-oxidoreductase (MAR01996), EC 1.1.1.146
   cortisol + NADP+ => cortisone + H+ + NADPH  (cytosol)
   Genes: HSD11B1

1694. MAR01999, EC 1.14.15.4, 1.14.99.9
   cortisol + H+ + 2 NADPH + O2 => 11beta-hydroxyandrost-4-ene-3,17-dione + acetate + 2 H2O + 2 NADP+  (cytosol)
   Genes: CYP17A1 or CYP11B1 or CYP11B2 or BCO2

1695. MAR01958, EC 4.1.2.30
   17alpha-hydroxypregnenolone + 2 H+ + 2 NADPH + O2 => acetaldehyde + dehydroepiandrosterone + 2 H2O + 2 NADP+  (cytosol)
   Genes: CYP17A1

1696. dehydroepiandrosterone:NAD+ oxidoreductase (MAR01967), EC 1.1.1.145
   dehydroepiandrosterone + NAD+ => 5-androstene-3,17-dione + H+ + NADH  (cytosol)
   Genes: HSD3B1 or HSD3B2

1697. MAR01970, EC 5.3.3.1
   5-androstene-3,17-dione + H+ + NAD+ => 4-androstene-3,17-dione + NADH  (cytosol)
   Genes: HSD3B1 or HSD3B2

1698. testosterone:NADP+ 17-oxidoreductase (MAR01973), EC 1.1.1.62, 1.1.1.64
   4-androstene-3,17-dione + H+ + NADPH => NADP+ + testosterone  (cytosol)
   Genes: HSD17B6 or HSD17B2 or HSD17B1 or HSD17B3 or HSD17B7 or HSD17B12 or AKR1C3 or HSD17B11 or HSD17B8

1699. dihydrotestosterone:NADP+ delta4-oxidoreductase (MAR01976), EC 1.3.1.22
   H+ + NADPH + testosterone => 5-alpha-dihydrotestosterone + NADP+  (cytosol)
   Genes: SRD5A3 or SRD5A1 or SRD5A2

1700. MAR02029, EC 1.14.14.1
   2 H+ + O2 + testosterone => 19-hydroxytestosterone + H2O  (cytosol)
   Genes: CYP3A43 or CYP2D6 or CYP3A5 or CYP2C18 or CYP2E1 or CYP2J2 or CYP19A1 or CYP1B1 or CYP2C9 or CYP2C8 or CYP1A1 or CYP1A2 or CYP4B1 or CYP2U1 or CYP3A4 or CYP3A7 or CYP2C19 or CYP2S1 or CYP4F11 or CYP4Z1 or CYP4F12 or CYP4X1 or CYP4F8 or CYP2B6 or CYP2F1 or CYP2A13 or CYP2A7 or CYP2A6

1701. MAR02030, EC 1.14.14.1
   19-hydroxytestosterone + 2 H+ + O2 => 19-oxo-testosterone + 2 H2O  (cytosol)
   Genes: CYP3A43 or CYP2D6 or CYP3A5 or CYP2C18 or CYP2E1 or CYP2J2 or CYP19A1 or CYP1B1 or CYP2C9 or CYP2C8 or CYP1A1 or CYP1A2 or CYP4B1 or CYP2U1 or CYP3A4 or CYP3A7 or CYP2C19 or CYP2S1 or CYP4F11 or CYP4Z1 or CYP4F12 or CYP4X1 or CYP4F8 or CYP2B6 or CYP2F1 or CYP2A13 or CYP2A7 or CYP2A6

1702. MAR02031, EC 1.14.14.1
   19-oxo-testosterone + NADPH + O2 => estradiol-17beta + formate + H2O + NADP+  (cytosol)
   Genes: CYP3A43 or CYP2D6 or CYP3A5 or CYP2C18 or CYP2E1 or CYP2J2 or CYP19A1 or CYP1B1 or CYP2C9 or CYP2C8 or CYP1A1 or CYP1A2 or CYP4B1 or CYP2U1 or CYP3A4 or CYP3A7 or CYP2C19 or CYP2S1 or CYP4F11 or CYP4Z1 or CYP4F12 or CYP4X1 or CYP4F8 or CYP2B6 or CYP2F1 or CYP2A13 or CYP2A7 or CYP2A6

1703. MAR02042, EC 1.14.14.1
   estradiol-17beta + H+ + NADPH + O2 => 2-hydroxyestradiol-17beta + H2O + NADP+  (cytosol)
   Genes: CYP3A43 or CYP2D6 or CYP3A5 or CYP2C18 or CYP2E1 or CYP2J2 or CYP19A1 or CYP1B1 or CYP2C9 or CYP2C8 or CYP1A1 or CYP1A2 or CYP4B1 or CYP2U1 or CYP3A4 or CYP3A7 or CYP2C19 or CYP2S1 or CYP4F11 or CYP4Z1 or CYP4F12 or CYP4X1 or CYP4F8 or CYP2B6 or CYP2F1 or CYP2A13 or CYP2A7 or CYP2A6

1704. (reversible) (MAR02044_REV), EC 2.1.1.6
   2-hydroxyestradiol-17beta + SAM => 2-hydroxy-3-methoxy-17beta-estradiol + H+ + SAH  (cytosol)
   Genes: COMT or LRRC51

1705. MAR02044, EC 2.1.1.6
   2-hydroxy-3-methoxy-17beta-estradiol + H+ + SAH => 2-hydroxyestradiol-17beta + SAM  (cytosol)
   Genes: COMT or LRRC51

1706. MAR02045, EC 2.1.1.6
   2-hydroxyestradiol-17beta + SAM => 2-methoxyestradiol-17beta + H+ + SAH  (cytosol)
   Genes: COMT or LRRC51

1707. (reversible) (MAR02045_REV), EC 2.1.1.6
   2-methoxyestradiol-17beta + H+ + SAH => 2-hydroxyestradiol-17beta + SAM  (cytosol)
   Genes: COMT or LRRC51

1708. (reversible) (MAR02099_REV), EC 1.11.1.7, 1.11.1.8, 1.11.2.2
   2-hydroxyestradiol-17beta + H+ + H2O2 => 17beta-estradiol-2,3-semiquinone + 2 H2O  (cytosol)
   Genes: MPO or TPO or PRDX6 or EPX or LPO

1709. MAR02099, EC 1.11.1.7, 1.11.1.8, 1.11.2.2
   17beta-estradiol-2,3-semiquinone + 2 H2O => 2-hydroxyestradiol-17beta + H+ + H2O2  (cytosol)
   Genes: MPO or TPO or PRDX6 or EPX or LPO

1710. MAR02102
   17beta-estradiol-2,3-semiquinone + O2 => 17beta-estradiol-2,3-quinone + H+ + O2-  (cytosol)

1711. (reversible) (MAR01403_REV)
   DHA + O2- => 7-peroxy-docosahexaenoate + H+  (cytosol)

1712. MAR01403
   7-peroxy-docosahexaenoate + H+ => DHA + O2-  (cytosol)

1713. (reversible) (MAR01404_REV)
   DHA + O2- => 8-peroxy-docosahexaenoate + H+  (cytosol)

1714. MAR01404
   8-peroxy-docosahexaenoate + H+ => DHA + O2-  (cytosol)

1715. MAR01405
   DHA + O2- => 10-peroxy-docosahexaenoate + H+  (cytosol)

1716. (reversible) (MAR01406_REV)
   DHA + O2- => 11-peroxy-docosahexaenoate + H+  (cytosol)

1717. MAR01406
   11-peroxy-docosahexaenoate + H+ => DHA + O2-  (cytosol)

1718. (reversible) (MAR01407_REV)
   DHA + O2- => 14-peroxy-docosahexaenoate + H+  (cytosol)

1719. MAR01407
   14-peroxy-docosahexaenoate + H+ => DHA + O2-  (cytosol)

1720. (reversible) (MAR01408_REV)
   DHA + O2- => 16-peroxy-docosahexaenoate + H+  (cytosol)

1721. MAR01408
   16-peroxy-docosahexaenoate + H+ => DHA + O2-  (cytosol)

1722. (reversible) (MAR01409_REV)
   DHA + O2- => 17-peroxy-docosahexaenoate + H+  (cytosol)

1723. MAR01409
   17-peroxy-docosahexaenoate + H+ => DHA + O2-  (cytosol)

1724. MAR01410
   2 DHA + 3 O2 => 11-peroxy-docosahexaenoate + 4-hydroperoxy-H4-neuroprostane + H+  (cytosol)

1725. MAR01418
   4-hydroperoxy-H4-neuroprostane + 2 H+ => 4-hydroxy-D4-neuroprostane + H2O  (cytosol)

1726. (reversible) (MAR01418_REV)
   4-hydroxy-D4-neuroprostane + H2O => 4-hydroperoxy-H4-neuroprostane + 2 H+  (cytosol)

1727. MAR01419
   4-hydroperoxy-H4-neuroprostane + 2 H+ => 4-hydroxy-E4-neuroprostane + H2O  (cytosol)

1728. (reversible) (MAR01419_REV)
   4-hydroxy-E4-neuroprostane + H2O => 4-hydroperoxy-H4-neuroprostane + 2 H+  (cytosol)

1729. MAR01411
   2 DHA + 3 O2 => 11-peroxy-docosahexaenoate + 7-hydroperoxy-H4-neuroprostane + H+  (cytosol)

1730. MAR01412
   2 DHA + 3 O2 => 10-hydroperoxy-H4-neuroprostane + 14-peroxy-docosahexaenoate + H+  (cytosol)

1731. MAR01413
   2 DHA + 3 O2 => 11-hydroperoxy-H4-neuroprostane + 7-peroxy-docosahexaenoate + H+  (cytosol)

1732. MAR01414
   2 DHA + 3 O2 => 13-hydroperoxy-H4-neuroprostane + 17-peroxy-docosahexaenoate + H+  (cytosol)

1733. MAR01427
   13-hydroperoxy-H4-neuroprostane + 2 H+ => 13-hydroxy-D4-neuroprostane + H2O  (cytosol)

1734. (reversible) (MAR01427_REV)
   13-hydroxy-D4-neuroprostane + H2O => 13-hydroperoxy-H4-neuroprostane + 2 H+  (cytosol)

1735. MAR01416
   2 DHA + 3 O2 => 14-peroxy-docosahexaenoate + 17-hydroperoxy-H4-neuroprostane + H+  (cytosol)

1736. MAR01430
   17-hydroperoxy-H4-neuroprostane + 2 H+ => 17-hydroxy-E4-neuroprostane + H2O  (cytosol)

1737. (reversible) (MAR01430_REV)
   17-hydroxy-E4-neuroprostane + H2O => 17-hydroperoxy-H4-neuroprostane + 2 H+  (cytosol)

1738. MAR01431
   17-hydroperoxy-H4-neuroprostane + 2 H+ => 17-hydroxy-D4-neuroprostane + H2O  (cytosol)

1739. (reversible) (MAR01431_REV)
   17-hydroxy-D4-neuroprostane + H2O => 17-hydroperoxy-H4-neuroprostane + 2 H+  (cytosol)

1740. MAR01417
   2 DHA + 3 O2 => 16-peroxy-docosahexaenoate + 20-hydroperoxy-H4-neuroprostane + H+  (cytosol)

1741. MAR03261
   3 DHA + 5 H+ + 5 O2- => 3 10-peroxy-docosahexaenoate + 4 H2O  (cytosol)

1742. MAR03878
   3 arachidonate + 5 H+ + 5 O2- => 3 9-peroxy-(5Z,7E,11Z,14Z)-eicosatetraenoate + 4 H2O  (cytosol)

1743. MAR03880
   3 arachidonate + 5 H+ + 5 O2- => 3 12-peroxy-(5Z,8Z,10E,14Z)-eicosatetraenoate + 4 H2O  (cytosol)

1744. MAR03884
   3 arachidonate + 5 H+ + 5 O2- => 3 11-peroxy-(5Z,8Z,12E,14Z)-eicosatetraenoate + 4 H2O  (cytosol)

1745. superoxide:superoxide oxidoreductase (MAR03960), EC 1.15.1.1
   2 H+ + 2 O2- => H2O2 + O2  (cytosol)
   Genes: SOD3 or SOD2 or SOD1

1746. MAR08619
   ascorbate + 2 H+ + 2 O2- => dehydroascorbic acid + 2 H2O2  (cytosol)

1747. MAR02046, EC 1.14.13.67
   estradiol-17beta + H+ + NADPH + O2 => 4-hydroxy-17beta-estradiol + H2O + NADP+  (cytosol)
   Genes: CYP3A4

1748. MAR02048, EC 2.1.1.6
   4-hydroxy-17beta-estradiol + SAM => 4-methoxy-17beta-estradiol + H+ + SAH  (cytosol)
   Genes: COMT or LRRC51

1749. (reversible) (MAR02048_REV), EC 2.1.1.6
   4-methoxy-17beta-estradiol + H+ + SAH => 4-hydroxy-17beta-estradiol + SAM  (cytosol)
   Genes: COMT or LRRC51

1750. (reversible) (MAR02088_REV), EC 1.11.1.7, 1.11.1.8, 1.11.2.2
   4-hydroxy-17beta-estradiol + H2O2 => 17beta-estradiol-3,4-semiquinone + 2 H2O  (cytosol)
   Genes: MPO or TPO or PRDX6 or EPX or LPO

1751. MAR02088, EC 1.11.1.7, 1.11.1.8, 1.11.2.2
   17beta-estradiol-3,4-semiquinone + 2 H2O => 4-hydroxy-17beta-estradiol + H2O2  (cytosol)
   Genes: MPO or TPO or PRDX6 or EPX or LPO

1752. MAR02091
   17beta-estradiol-3,4-semiquinone + O2 => 17beta-estradiol-3,4-quinone + O2-  (cytosol)

1753. formamidopyrimidine nucleoside triphosphate amidohydrolase (MAR04833), EC 3.5.4.16
   2,5-diaminopyrimidine nucleoside triphosphate + formate + H+ => formamidopyrimidine nucleoside triphosphate + H2O  (cytosol)
   Genes: GCH1

1754. formamidopyrimidine nucleoside triphosphate amidohydrolase (reversible) (MAR04833_REV), EC 3.5.4.16
   formamidopyrimidine nucleoside triphosphate + H2O => 2,5-diaminopyrimidine nucleoside triphosphate + formate + H+  (cytosol)
   Genes: GCH1

1755. 2,5-diaminopyrimidine nucleoside triphosphate mutase (reversible) (MAR04835_REV), EC 3.5.4.16
   2,5-diaminopyrimidine nucleoside triphosphate => 2,5-diamino-6-(5-triphosphoryl-3,4-trihydroxy-2-oxopentyl)-amino-4-oxopyrimidine  (cytosol)
   Genes: GCH1

1756. 2-amino-4-hydroxy-6-(erythro-1,2,3-trihydroxypropyl) dihydropteridine triphosphate hydrolase (MAR04817), EC 3.5.4.16
   2,5-diamino-6-(5-triphosphoryl-3,4-trihydroxy-2-oxopentyl)-amino-4-oxopyrimidine => 6-[(1S,2R)-1,2-dihydroxy-3-triphosphooxypropyl]-7,8-dihydropterin + H2O  (cytosol)
   Genes: GCH1

1757. 2-amino-4-hydroxy-6-(erythro-1,2,3-trihydroxypropyl) dihydropteridine triphosphate lyase (MAR04163), EC 4.2.3.12
   6-[(1S,2R)-1,2-dihydroxy-3-triphosphooxypropyl]-7,8-dihydropterin => 6-pyruvoyltetrahydropterin + triphosphate  (cytosol)
   Genes: PTS

1758. tetrahydrobiopterin:NADP+ oxidoreductase (6-pyruvoyltetrahydropterin-forming) (MAR04165), EC 1.1.1.153
   6-pyruvoyltetrahydropterin + 2 H+ + 2 NADPH => 2 NADP+ + tetrahydrobiopterin  (cytosol)
   Genes: SPR

1759. L-Tryptophan, Tetrahydrobiopterin:Oxygen Oxidoreductase (5-Hydroxylating) (MAR02119), EC 1.14.16.4
   O2 + tetrahydrobiopterin + tryptophan => 5-hydroxy-L-tryptophan + dihydrobiopterin + H2O  (cytosol)
   Genes: TPH1 or TPH2

1760. 5-Hydroxy-L-tryptophan decarboxy-lyase (MAR04545), EC 4.1.1.28
   5-hydroxy-L-tryptophan + H+ => CO2 + serotonin  (cytosol)
   Genes: DDC

1761. (reversible) (MAR04554_REV)
   formaldehyde + serotonin => 6-hydroxy-1,2,3,4-tetrahydro-beta-carboline + H2O  (cytosol)

1762. MAR04554
   6-hydroxy-1,2,3,4-tetrahydro-beta-carboline + H2O => formaldehyde + serotonin  (cytosol)

1763. N,N-dimethylglycine,5,6,7,8-tetrahydrofolate:electron-transferflavoprotein oxidoreductase (demethylating,5,10-methylenetetrahydrofolate-forming) (MAR04700), EC 1.5.8.4
   formaldehyde + H+ + NADPH + sarcosine => dimethylglycine + H2O + NADP+  (cytosol)
   Genes: PDPR or DMGDH

1764. S-adenosyl-L-methionine:sarcosine N-methyltransferase (MAR04701), EC 1.5.8.4
   dimethylglycine + H+ + SAH => SAM + sarcosine  (cytosol)
   Genes: SARDH or DMGDH

1765. Hydrolysis of Glycylsarcosine for Uptake (reversible) (MAR06915_REV)
   glycine + sarcosine => H2O + Glycylsarcosine  (cytosol)
   Genes: TPP1

1766. Hydrolysis of Glycylsarcosine for Uptake (MAR06915)
   H2O + Glycylsarcosine => glycine + sarcosine  (cytosol)
   Genes: TPP1

1767. Choloyl-CoA:glycine N-choloyltransferase (MAR01670), EC 2.3.1.65
   choloyl-CoA + glycine => CoA + glycocholate  (cytosol)
   Genes: BAAT

1768. Glycocholic acid sulfotransferase (MAR12236), EC 2.8.2.14
   glycocholate + PAPS => H+ + PAP + Glycocholic acid 3-sulfate  (cytosol)
   Genes: SULT2A1

1769. Glycodeoxycholate amidohydrolase (MAR01834), EC 3.5.1.24
   3alpha,12alpha-dihydroxy-5beta-cholanate + glycine + H+ => glycodeoxycholate + H2O  (cytosol)

1770. Glycodeoxycholate amidohydrolase (reversible) (MAR01834_REV), EC 3.5.1.24
   glycodeoxycholate + H2O => 3alpha,12alpha-dihydroxy-5beta-cholanate + glycine + H+  (cytosol)

1771. MAR01832, EC 6.2.1.7
   3alpha,12alpha-dihydroxy-5beta-cholanate + ATP + CoA => AMP + deoxycholoyl-CoA + PPi  (cytosol)
   Genes: SLC27A5 or SLC27A2

1772. (reversible) (MAR01835_REV), EC 2.3.1.65
   deoxycholoyl-CoA + taurine => CoA + H+ + taurodeoxycholate  (cytosol)
   Genes: BAAT

1773. MAR01835, EC 2.3.1.65
   CoA + H+ + taurodeoxycholate => deoxycholoyl-CoA + taurine  (cytosol)
   Genes: BAAT

1774. MAR10069
   deoxycholoyl-CoA + glycine => CoA + glycodeoxycholate  (cytosol)

1775. Glycodeoxycholic acid sulfotransferase (MAR12242), EC 2.8.2.14
   glycodeoxycholate + PAPS => H+ + PAP + Glycodeoxycholic acid 3-sulfate  (cytosol)
   Genes: SULT2A1

1776. Choloyl-CoA:glycine N-choloyltransferase (MAR01668), EC 2.3.1.65
   choloyl-CoA + taurine => CoA + taurocholate  (cytosol)
   Genes: BAAT

1777. Taurocholic acid sulfotransferase (MAR12286), EC 2.8.2.14
   PAPS + taurocholate => H+ + PAP + Taurocholic acid 3-sulfate  (cytosol)
   Genes: SULT2A1

1778. MAR01841, EC 6.2.1.-, 2.3.1.65
   ATP + lithocholate + taurine => AMP + H+ + PPi + taurolithocholate  (cytosol)
   Genes: BAAT

1779. hypotaurine:NAD+ oxidoreductase (MAR03911), EC 1.8.1.3
   H+ + NADH + taurine => H2O + hypotaurine + NAD+  (cytosol) Closed in the default model.